2702.516 (emmamglass/bacterialvaginosis_interactions): Cysteine and methionine metabolism
Organism: Gardnerella vaginalis
18 reactions and 16 genes.
The model file names no subsystems; reactions are grouped by the subsystem or pathway that their identifiers have in BiGG, VMH, KEGG or MetaCyc, so a group may be only a fragment of its pathway.
Identifiers like gva:HMPREF0424_0584 are KEGG genes, often of other species, which seem to stand in for this genome's matching genes.

1. (R)-2-hydroxyacid:NAD+ oxidoreductase, EC 1.1.1.272, 1.1.1.337
   (2R)-3-Sulfolactate + NAD ⇌ 3-Sulfopyruvate + NADH + H+  (cytosol)
   Genes: gva:HMPREF0424_0584

2. L-Cysteate:2-oxoglutarate aminotransferase, EC 2.6.1.1
   L-Cysteate + 2-Oxoglutarate ⇌ L-Glutamate + 3-Sulfopyruvate  (cytosol)
   Genes: gva:HMPREF0424_1220

3. 3-Sulfino-L-Alanine:2-Oxoglutarate Aminotransferase, EC 2.6.1.1
   3-Sulfinoalanine + 2-Oxoglutarate ⇌ 3-Sulfinopyruvate + L-Glutamate  (cytosol)
   Genes: gva:HMPREF0424_1220

4. CGT, EC 2.6.1.1, 2.6.1.3
   Mercaptopyruvate + L-Glutamate ⇌ 2-Oxoglutarate + L-Cysteine  (cytosol)
   Genes: gva:HMPREF0424_1220

5. Serine Acetyltransferase, EC 2.3.1.30
   Acetyl-CoA + L-Serine ⇌ CoA + O-Acetyl-L-serine  (cytosol)
   Genes: gvh:HMPREF9231_0552 or mpl:Mpal_1220

6. Cysteine Synthase, EC 2.5.1.47, 2.5.1.65
   H2S + O-Acetyl-L-serine → Acetate + L-Cysteine  (cytosol)
   Genes: pfla:Pflav_073950 or gvg:HMPREF0421_21031

7. 5'-methylthioadenosine nucleosidase, EC 3.2.2.16, 3.2.2.9
   5-Methylthioadenosine + H2O ⇌ 5-Methylthio-D-ribose + Adenine  (cytosol)
   Genes: gva:HMPREF0424_0220

8. S-Adenosyl-L-homocysteine homocysteinylribohydrolase, EC 3.2.2.9
   H2O + S-Adenosyl-homocysteine ⇌ S-Ribosylhomocysteine + Adenine  (cytosol)
   Genes: gva:HMPREF0424_0220

9. S-(5-deoxy-D-ribos-5-yl)-L-homocysteine homocysteine-lyase[(4S)-4,5-dihydroxypentan-2,3-dione-forming], EC 4.4.1.21
   S-Ribosylhomocysteine → N-(3-Oxododecanoyl)homoserine lactone + Homocysteine  (cytosol)
   Genes: gva:HMPREF0424_1054

10. 5-Methyltetrahydropteroyltriglutamate---Homocysteine S-Methyltransferase, EC 2.1.1.14
   Homocysteine + 5-Methyltetrahydropteroyltri-L-glutamate → L-Methionine + Tetrahydropteroyltri-L-glutamate  (cytosol)
   Genes: gva:HMPREF0424_0934

11. 5-Methyltetrahydrofolate:L-homocysteine S-methyltransferase, EC 2.1.1.13
   Homocysteine + 5-Methyltetrahydrofolate ⇌ L-Methionine + Tetrahydrofolate  (cytosol)
   Genes: daa:AKL17_2636

12. Methionine Adenosyltransferase, EC 2.5.1.6
   H2O + ATP + L-Methionine → Phosphate + PPi + S-Adenosyl-L-methionine + H+  (cytosol)
   Genes: gva:HMPREF0424_0913

13. DNA (cytosine-5-)-methyltransferase, EC 2.1.1.37
   DNA cytosine + S-Adenosyl-L-methionine ⇌ S-Adenosyl-homocysteine + DNA 5-methylcytosine + H+  (cytosol)
   Genes: ank:AnaeK_3948

14. L-Serine hydro-lyase (deaminating), EC 4.3.1.17
   L-Serine ⇌ Dehydroalanine + H2O  (cytosol)
   Genes: gva:HMPREF0424_0569

15. Homoserine O-Succinyltransferase, EC 2.3.1.46
   Succinyl-CoA + L-Homoserine → O-Succinyl-L-homoserine + CoA  (cytosol)
   Genes: gva:HMPREF0424_0141

16. Acetyl-CoA:L-homoserine O-acetyltransferase, EC 2.3.1.31
   Acetyl-CoA + L-Homoserine → CoA + O-Acetyl-L-homoserine  (cytosol)
   Genes: gva:HMPREF0424_0141

17. O-Acetyl-L-Homoserine:Hydrogen Sulfide S-(3-Amino-3-Carboxypropyl)Transferase, EC 2.5.1.49, 4.2.99.10
   O-Acetyl-L-homoserine + H2S → Acetate + Homocysteine  (cytosol)
   Genes: gva:HMPREF0424_0640

18. 3-Mercaptolactate:NAD+ oxidoreductase, EC 1.1.1.27
   3-Mercaptolactate + NAD ⇌ NADH + H+ + Mercaptopyruvate  (cytosol)
   Genes: gva:HMPREF0424_0663

Genes: gva:HMPREF0424_0934, daa:AKL17_2636, ank:AnaeK_3948, gva:HMPREF0424_0584, pfla:Pflav_073950, gvg:HMPREF0421_21031, gva:HMPREF0424_0640, gvh:HMPREF9231_0552, mpl:Mpal_1220, gva:HMPREF0424_0220, gva:HMPREF0424_0913, gva:HMPREF0424_0569, gva:HMPREF0424_1054, gva:HMPREF0424_1220, gva:HMPREF0424_0141, gva:HMPREF0424_0663